Glycerolipid metabolism in Gardnerella vaginalis
Subsystem of 2702.178 (emmamglass/bacterialvaginosis_interactions), a genome-scale metabolic model of Gardnerella vaginalis. It holds 6 reactions and 7 genes.
The model file names no subsystems; reactions are grouped by the subsystem or pathway that their identifiers have in BiGG, VMH, KEGG or MetaCyc, so a group may be only a fragment of its pathway.
Gene identifiers with a prefix, such as ctet:BN906_02139, appear to be sequence matches in KEGG and can belong to other species.

reaction | equation | compartment | EC | gene rule | PMID
rxn06850_c: Phosphatidylglycerol:Membrane-Derived-Oligosaccharide-D-Glucose Glycerophosphotransferase | Phosphatidylglycerol + Diglucosyl-diacylglycerol <-> Glycerophosphoglycoglycerolipid + 1,2-Diacyl-sn-glycerol | cytosol | 2.7.8.20 | ctet:BN906_02139 | -
rxn15536_c: Diacylglycerol Acylhydrolase | H2O + 1,2-Diacyl-sn-glycerol <-> Carboxylic acid + Glyceride + H+ | cytosol | 3.1.1.3, 3.1.1.79 | pbw:D172_005850 | -
rxn06219_c: UDPglucose:1,2-diacylglycerol 3-D-glucosyltransferase | UDP-glucose + 1,2-Diacyl-sn-glycerol <-> Glcbeta1->3acyl2Gro + UDP | cytosol | 2.4.1.157, 2.4.1.336 | gvg:HMPREF0421_20434 | -
rxn06139_c: ATP:1,2-diacylglycerol 3-phosphotransferase | ATP + 1,2-Diacyl-sn-glycerol <-> ADP + H+ + 1,2-diacyl-sn-glycerol 3-phosphate | cytosol | 2.7.1.107 | bdn:BBDE_0462 or apr:Apre_0330 | -
rxn15315_c: Triacylglycerol acylhydrolase | Triglyceride + H2O <-> 1,2-Diacyl-sn-glycerol + Fatty acid + H+ | cytosol | 3.1.1.3 | pbw:D172_005850 | -
rxn00610_c: Sn-Glycerol-3-Phosphate Phosphohydrolase | Glycerol-3-phosphate + H2O -> Glycerol + Phosphate | cytosol | 3.1.3.21 | goq:ACH46_11765 or gvh:HMPREF9231_0959 | -

Genes: ctet:BN906_02139, pbw:D172_005850, gvg:HMPREF0421_20434, goq:ACH46_11765, gvh:HMPREF9231_0959, bdn:BBDE_0462, apr:Apre_0330